One subsystem of Generated by homology with MetaCyc database (JunGeng/Microbiota-D3), a genome-scale metabolic model of Segatella copri DSM 18205: 3 reactions and 2 genes.

1. (2R,3S)-3-isopropylmalate hydro-lyase (2-isopropylmaleate-forming)
   (2R,3S)-3-isopropylmalate <=> 2-isopropylmaleate + H2O  (system)
   Genes: leuD

2. 3-isopropylmalate dehydratase;(2S)-2-isopropylmalate hydro-lyase (2-isopropylmaleate-forming)
   2-isopropylmaleate + H2O <=> (2S)-2-isopropylmalate  (system)
   Genes: leuD

3. 2-isopropylmalate synthase, EC 2.3.3.13
   3-methyl-2-oxobutanoate + acetyl-CoA + H2O => (2S)-2-isopropylmalate + coenzyme A + H+  (system)
   Genes: LK433_RS10725

Subsystem: 3-methylbutanol biosynthesis (engineered)